Membrane Lipid Metabolism in an organism or community that the file does not name
Subsystem of 160 (SBRG/bigg_models), a genome-scale metabolic model of an organism or community that the file does not name. It holds 46 reactions and 13 genes.

1. Acyl-CoA dehydrogenase (butanoyl-CoA) (ACOAD1f), EC 1.3.3.6, 1.3.8.1, 1.3.8.7
   Butanoyl-CoA + Flavin adenine dinucleotide oxidized <-> Flavin adenine dinucleotide reduced + Crotonoyl-CoA  (cytosol)
   Genes: fadE

2. 3-hydroxyacyl-CoA dehydratase (3-hydroxybutanoyl-CoA) (ECOAH1), EC 4.2.1.150, 4.2.1.17, 4.2.1.55
   (S)-3-Hydroxybutanoyl-CoA <-> Crotonoyl-CoA + H2O  (cytosol)
   Genes: SBO_2379

3. Acyl-CoA dehydrogenase (hexanoyl-CoA) (ACOAD2f), EC 1.3.99.3
   Flavin adenine dinucleotide oxidized + Hexanoyl-CoA (n-C6:0CoA) <-> Flavin adenine dinucleotide reduced + trans-Hex-2-enoyl-CoA  (cytosol)
   Genes: fadE

4. 3-hydroxyacyl-CoA dehydratase (3-hydroxyhexanoyl-CoA) (ECOAH2), EC 4.2.1.17, 4.2.1.74
   (S)-3-Hydroxyhexanoyl-CoA <-> trans-Hex-2-enoyl-CoA + H2O  (cytosol)
   Genes: SBO_2379

5. Acyl-CoA dehydrogenase (octanoyl-CoA) (ACOAD3f), EC 1.3.3.6, 1.3.8.7, 1.3.8.8
   Flavin adenine dinucleotide oxidized + Octanoyl-CoA (n-C8:0CoA) <-> Flavin adenine dinucleotide reduced + trans-Oct-2-enoyl-CoA  (cytosol)
   Genes: fadE

6. 3-hydroxyacyl-CoA dehydratase (3-hydroxyoctanoyl-CoA) (ECOAH3), EC 4.2.1.17, 4.2.1.74
   (S)-3-Hydroxyoctanoyl-CoA <-> trans-Oct-2-enoyl-CoA + H2O  (cytosol)
   Genes: SBO_2379

7. Acyl-CoA dehydrogenase (decanoyl-CoA) (ACOAD4f), EC 1.3.99.3
   Decanoyl-CoA (n-C10:0CoA) + Flavin adenine dinucleotide oxidized <-> Flavin adenine dinucleotide reduced + trans-Dec-2-enoyl-CoA  (cytosol)
   Genes: fadE

8. 3-hydroxyacyl-CoA dehydratase (3-hydroxydecanoyl-CoA) (ECOAH4), EC 4.2.1.17, 4.2.1.74
   (S)-3-Hydroxydecanoyl-CoA <-> trans-Dec-2-enoyl-CoA + H2O  (cytosol)
   Genes: SBO_2379

9. Acyl-CoA dehydrogenase (dodecanoyl-CoA) (ACOAD5f), EC 1.3.3.6, 1.3.8.7, 1.3.8.8
   Dodecanoyl-CoA (n-C12:0CoA) + Flavin adenine dinucleotide oxidized <-> trans-Dodec-2-enoyl-CoA + Flavin adenine dinucleotide reduced  (cytosol)
   Genes: fadE

10. 3-hydroxyacyl-CoA dehydratase (3-hydroxydodecanoyl-CoA) (ECOAH5), EC 4.2.1.17, 4.2.1.74
   (S)-3-Hydroxydodecanoyl-CoA <-> trans-Dodec-2-enoyl-CoA + H2O  (cytosol)
   Genes: SBO_2379

11. Acyl-CoA dehydrogenase (tetradecanoyl-CoA) (ACOAD6f), EC 1.3.3.6, 1.3.8.7, 1.3.8.8
   Tetradecanoyl-CoA (n-C14:0CoA) + Flavin adenine dinucleotide oxidized <-> trans-Tetradec-2-enoyl-CoA + Flavin adenine dinucleotide reduced  (cytosol)
   Genes: fadE

12. 3-hydroxyacyl-CoA dehydratase (3-hydroxytetradecanoyl-CoA) (ECOAH6), EC 4.2.1.17, 4.2.1.74
   (S)-3-Hydroxytetradecanoyl-CoA <-> trans-Tetradec-2-enoyl-CoA + H2O  (cytosol)
   Genes: SBO_2379

13. Acyl-CoA dehydrogenase (octadecanoyl-CoA) (ACOAD8f)
   Stearoyl-CoA (n-C18:0CoA) + Flavin adenine dinucleotide oxidized <-> Flavin adenine dinucleotide reduced + trans-Octadec-2-enoyl-CoA  (cytosol)
   Genes: fadE

14. 3-hydroxyacyl-CoA dehydratase (3-hydroxyoctadecanoyl-CoA) (ECOAH8), EC 4.2.1.134, 4.2.1.17
   (S)-3-Hydroxyoctadecanoyl-CoA <-> H2O + trans-Octadec-2-enoyl-CoA  (cytosol)
   Genes: SBO_2379

15. Acetyl-CoA C-acetyltransferase (ACACT1r), EC 2.3.1.9
   2 Acetyl-CoA <-> Coenzyme A + Acetoacetyl-CoA  (cytosol)
   Genes: SBO_2380 or SBO_3857

16. 3-hydroxyacyl-CoA dehydrogenase (acetoacetyl-CoA) (HACD1), EC 1.1.1.35
   H+ + Nicotinamide adenine dinucleotide - reduced + Acetoacetyl-CoA <-> (S)-3-Hydroxybutanoyl-CoA + Nicotinamide adenine dinucleotide  (cytosol)
   Genes: SBO_2379

17. 3-hydroxyacyl-CoA dehydrogenase (acetoacetyl-CoA) (HACD1i), EC 1.1.1.35
   Nicotinamide adenine dinucleotide + (S)-3-Hydroxybutanoyl-CoA -> Nicotinamide adenine dinucleotide - reduced + Acetoacetyl-CoA + H+  (cytosol)
   Genes: SBO_2379

18. Acetyl-CoA C-acyltransferase (butanoyl-CoA) (r) (ACACT2r), EC 2.3.1.16, 2.3.1.9
   Butanoyl-CoA + Acetyl-CoA <-> 3-Oxohexanoyl-CoA + Coenzyme A  (cytosol)
   Genes: SBO_2380 or SBO_3857

19. 3-hydroxyacyl-CoA dehydrogenase (3-oxohexanoyl-CoA) (HACD2), EC 1.1.1.211, 1.1.1.35
   3-Oxohexanoyl-CoA + H+ + Nicotinamide adenine dinucleotide - reduced <-> Nicotinamide adenine dinucleotide + (S)-3-Hydroxyhexanoyl-CoA  (cytosol)
   Genes: SBO_2379

20. 3-hydroxyacyl-CoA dehydrogenase (3-oxohexanoyl-CoA) (HACD2i), EC 1.1.1.211, 1.1.1.35
   Nicotinamide adenine dinucleotide + (S)-3-Hydroxyhexanoyl-CoA -> Nicotinamide adenine dinucleotide - reduced + 3-Oxohexanoyl-CoA + H+  (cytosol)
   Genes: SBO_2379

21. Acetyl-CoA C-acyltransferase (hexanoyl-CoA) (r) (ACACT3r), EC 2.3.1.9
   Acetyl-CoA + Hexanoyl-CoA (n-C6:0CoA) <-> 3-Oxooctanoyl-CoA + Coenzyme A  (cytosol)
   Genes: SBO_2380 or SBO_3857

22. 3-hydroxyacyl-CoA dehydrogenase (3-oxooctanoyl-CoA) (HACD3), EC 1.1.1.211, 1.1.1.35
   3-Oxooctanoyl-CoA + Nicotinamide adenine dinucleotide - reduced + H+ <-> Nicotinamide adenine dinucleotide + (S)-3-Hydroxyoctanoyl-CoA  (cytosol)
   Genes: SBO_2379

23. 3-hydroxyacyl-CoA dehydrogenase (3-oxooctanoyl-CoA) (HACD3i), EC 1.1.1.211, 1.1.1.35
   Nicotinamide adenine dinucleotide + (S)-3-Hydroxyoctanoyl-CoA -> 3-Oxooctanoyl-CoA + Nicotinamide adenine dinucleotide - reduced + H+  (cytosol)
   Genes: SBO_2379

24. Acetyl-CoA C-acyltransferase (octanoyl-CoA) (r) (ACACT4r), EC 2.3.1.16, 2.3.1.9
   Octanoyl-CoA (n-C8:0CoA) + Acetyl-CoA <-> 3-Oxodecanoyl-CoA + Coenzyme A  (cytosol)
   Genes: SBO_2380 or SBO_3857

25. 3-hydroxyacyl-CoA dehydrogenase (3-oxodecanoyl-CoA) (HACD4), EC 1.1.1.211, 1.1.1.35
   Nicotinamide adenine dinucleotide - reduced + 3-Oxodecanoyl-CoA + H+ <-> Nicotinamide adenine dinucleotide + (S)-3-Hydroxydecanoyl-CoA  (cytosol)
   Genes: SBO_2379

26. 3-hydroxyacyl-CoA dehydrogenase (3-oxodecanoyl-CoA) (HACD4i), EC 1.1.1.211, 1.1.1.35
   Nicotinamide adenine dinucleotide + (S)-3-Hydroxydecanoyl-CoA -> 3-Oxodecanoyl-CoA + Nicotinamide adenine dinucleotide - reduced + H+  (cytosol)
   Genes: SBO_2379

27. Acetyl-CoA C-acyltransferase (decanoyl-CoA) (r) (ACACT5r), EC 2.3.1.9
   Decanoyl-CoA (n-C10:0CoA) + Acetyl-CoA <-> 3-Oxododecanoyl-CoA + Coenzyme A  (cytosol)
   Genes: SBO_2380 or SBO_3857

28. 3-hydroxyacyl-CoA dehydrogenase (3-oxododecanoyl-CoA) (HACD5), EC 1.1.1.211, 1.1.1.35
   Nicotinamide adenine dinucleotide - reduced + 3-Oxododecanoyl-CoA + H+ <-> (S)-3-Hydroxydodecanoyl-CoA + Nicotinamide adenine dinucleotide  (cytosol)
   Genes: SBO_2379

29. 3-hydroxyacyl-CoA dehydrogenase (3-oxododecanoyl-CoA) (HACD5i), EC 1.1.1.211, 1.1.1.35
   (S)-3-Hydroxydodecanoyl-CoA + Nicotinamide adenine dinucleotide -> Nicotinamide adenine dinucleotide - reduced + 3-Oxododecanoyl-CoA + H+  (cytosol)
   Genes: SBO_2379

30. Acetyl-CoA C-acyltransferase (dodecanoyl-CoA) (r) (ACACT6r), EC 2.3.1.16, 2.3.1.9
   Dodecanoyl-CoA (n-C12:0CoA) + Acetyl-CoA <-> Coenzyme A + 3-Oxotetradecanoyl-CoA  (cytosol)
   Genes: SBO_2380 or SBO_3857

31. 3-hydroxyacyl-CoA dehydrogenase (3-oxotetradecanoyl-CoA) (HACD6), EC 1.1.1.211, 1.1.1.35
   Nicotinamide adenine dinucleotide - reduced + H+ + 3-Oxotetradecanoyl-CoA <-> Nicotinamide adenine dinucleotide + (S)-3-Hydroxytetradecanoyl-CoA  (cytosol)
   Genes: SBO_2379

32. 3-hydroxyacyl-CoA dehydrogenase (3-oxotetradecanoyl-CoA) (HACD6i), EC 1.1.1.211, 1.1.1.35
   Nicotinamide adenine dinucleotide + (S)-3-Hydroxytetradecanoyl-CoA -> Nicotinamide adenine dinucleotide - reduced + 3-Oxotetradecanoyl-CoA + H+  (cytosol)
   Genes: SBO_2379

33. Acetyl-CoA C-acyltransferase (tetradecanoyl-CoA) (r) (ACACT7r), EC 2.3.1.155, 2.3.1.16, 2.3.1.9
   Tetradecanoyl-CoA (n-C14:0CoA) + Acetyl-CoA <-> Coenzyme A + 3-Oxohexadecanoyl-CoA  (cytosol)
   Genes: SBO_2380 or SBO_3857

34. 3-hydroxyacyl-CoA dehydrogenase (3-oxohexadecanoyl-CoA) (HACD7), EC 1.1.1.211, 1.1.1.35
   Nicotinamide adenine dinucleotide - reduced + 3-Oxohexadecanoyl-CoA + H+ <-> (S)-3-Hydroxyhexadecanoyl-CoA + Nicotinamide adenine dinucleotide  (cytosol)
   Genes: SBO_2379

35. 3-hydroxyacyl-CoA dehydratase (3-hydroxyhexadecanoyl-CoA) (ECOAH7), EC 4.2.1.17, 4.2.1.74
   (S)-3-Hydroxyhexadecanoyl-CoA <-> trans-Hexadec-2-enoyl-CoA + H2O  (cytosol)
   Genes: SBO_2379

36. Acyl-CoA dehydrogenase (hexadecanoyl-CoA) (ACOAD7f), EC 1.3.3.6, 1.3.8.7, 1.3.8.8
   Palmitoyl-CoA (n-C16:0CoA) + Flavin adenine dinucleotide oxidized <-> Flavin adenine dinucleotide reduced + trans-Hexadec-2-enoyl-CoA  (cytosol)
   Genes: fadE

37. 3-hydroxyacyl-CoA dehydrogenase (3-oxohexadecanoyl-CoA) (HACD7i), EC 1.1.1.211, 1.1.1.35
   Nicotinamide adenine dinucleotide + (S)-3-Hydroxyhexadecanoyl-CoA -> 3-Oxohexadecanoyl-CoA + Nicotinamide adenine dinucleotide - reduced + H+  (cytosol)
   Genes: SBO_2379

38. Acetyl-CoA acyltransferase (hexadecanoyl-CoA), (r) (ACACT8r)
   Coenzyme A + 3-Oxooctadecanoyl-CoA <-> Acetyl-CoA + Palmitoyl-CoA (n-C16:0CoA)  (cytosol)
   Genes: SBO_2380 or SBO_3857

39. Acetyl-CoA carboxylase (ACCOAC), EC 6.4.1.2
   ATP + Acetyl-CoA + Bicarbonate -> Phosphate + Malonyl-CoA + H+ + ADP  (cytosol)
   Genes: SBO_0173 and SBO_2353 and SBO_3133 and SBO_3132

40. Malonyl-CoA-ACP transacylase (MCOATA), EC 2.3.1.-, 2.3.1.0, 2.3.1.39
   acyl carrier protein + Malonyl-CoA <-> Coenzyme A + Malonyl-[acyl-carrier protein]  (cytosol)
   Genes: SBO_1969 and SBO_1971

41. Beta-ketoacyl-ACP synthase (KAS14), EC 2.3.1.-, 2.3.1.179, 2.3.1.180
   Acetyl-ACP + Malonyl-[acyl-carrier protein] + H+ -> CO2 + acyl carrier protein + Acetoacetyl-ACP  (cytosol)
   Genes: SBO_2360 or SBO_1968

42. Acetyl-CoA ACP transacylase (ACOATA), EC 2.3.1.-, 2.3.1.179, 2.3.1.180
   acyl carrier protein + Acetyl-CoA <-> Coenzyme A + Acetyl-ACP  (cytosol)
   Genes: SBO_1969 and SBO_1972

43. Beta-ketoacyl-ACP synthase (2) (KAS15), EC 2.3.1.180
   Acetyl-CoA + Malonyl-[acyl-carrier protein] + H+ -> Coenzyme A + CO2 + Acetoacetyl-ACP  (cytosol)
   Genes: SBO_1972

44. Malonyl-ACP decarboxylase (MACPD), EC 2.3.1, 4.1.1.87
   Malonyl-[acyl-carrier protein] + H+ -> Acetyl-ACP + CO2  (cytosol)
   Genes: SBO_2360

45. 3-hydroxyacyl-CoA dehydrogenase (3-oxooctadecanoyl-CoA), peroxisomal (HACD8), EC 1.1.1.35
   Nicotinamide adenine dinucleotide - reduced + H+ + 3-Oxooctadecanoyl-CoA <-> Nicotinamide adenine dinucleotide + (S)-3-Hydroxyoctadecanoyl-CoA  (cytosol)
   Genes: SBO_2379

46. 3-hydroxyacyl-CoA dehydrogenase (3-oxooctadecanoyl-CoA) (HACD8i), EC 1.1.1.35
   Nicotinamide adenine dinucleotide + (S)-3-Hydroxyoctadecanoyl-CoA -> 3-Oxooctadecanoyl-CoA + H+ + Nicotinamide adenine dinucleotide - reduced  (cytosol)
   Genes: SBO_2379

Genes: SBO_2380, SBO_3857, SBO_0173, SBO_2353, SBO_3133, SBO_3132, fadE, SBO_1969, SBO_1972, SBO_2379, SBO_2360, SBO_1968, SBO_1971